One subsystem of ecModel_batch (SysBioChalmers/EnzymeConstrained_humanModels), a genome-scale metabolic model of Homo sapiens: 30 reactions and 9 genes.

reaction | equation | compartment | EC | gene rule | PMID
(No1) | H+ [cytosol] + lanosterol [cytosol] + NADPH [cytosol] + 0.0016244 prot_Q15392 [extracellular] -> 24,25-dihydrolanosterol [cytosol] + NADP+ [cytosol] | several | - | DHCR24 | -
(No1) | 24,25-dihydrolanosterol [cytosol] + H+ [cytosol] + NADPH [cytosol] + O2 [cytosol] + 0.044092 prot_Q16850 [extracellular] -> 4,4-dimethyl-14alpha-hydroxymethyl-5alpha-cholesta-8-en-3beta-ol [cytosol] + H2O [cytosol] + NADP+ [cytosol] | several | - | CYP51A1 | -
(No1) | 4,4-dimethyl-14alpha-hydroxymethyl-5alpha-cholesta-8-en-3beta-ol [cytosol] + H+ [cytosol] + NADPH [cytosol] + O2 [cytosol] + 0.044092 prot_Q16850 [extracellular] -> 4,4-dimethyl-14alpha-formyl-5alpha-cholesta-8-en-3beta-ol [cytosol] + 2 H2O [cytosol] + NADP+ [cytosol] | several | - | CYP51A1 | -
(No1) | 4,4-dimethyl-14alpha-formyl-5alpha-cholesta-8-en-3beta-ol [cytosol] + NADPH [cytosol] + O2 [cytosol] + 0.044092 prot_Q16850 [extracellular] -> 4,4-dimethyl-5alpha-cholesta-8,14-dien-3-beta-ol [cytosol] + formate [cytosol] + H2O [cytosol] + NADP+ [cytosol] | several | - | CYP51A1 | -
(arm) | 4,4-dimethyl-5alpha-cholesta-8,14-dien-3-beta-ol + H+ + NADPH -> pmet_HMR_1540 | cytosol | - | LBR or TM7SF2 | -
(No1) | 0.00429 prot_Q14739 [extracellular] + pmet_HMR_1540 [cytosol] -> 4,4-dimethyl-5alpha-cholesta-8-en-3-beta-ol [cytosol] + NADP+ [cytosol] | several | - | LBR | -
(arm) | 4,4-dimethyl-5alpha-cholesta-8-en-3-beta-ol + H+ + NADPH + O2 -> pmet_HMR_1543 | cytosol | - | MSMO1 or FAXDC2 | -
(No1) | 1.177e-05 prot_Q15800 [extracellular] + pmet_HMR_1543 [cytosol] -> 4alpha-hydroxymethyl-4beta-methyl-5alpha-cholesta-8-en-3beta-ol [cytosol] + H2O [cytosol] + NADP+ [cytosol] | several | - | MSMO1 | -
(arm) | 4alpha-hydroxymethyl-4beta-methyl-5alpha-cholesta-8-en-3beta-ol + H+ + NADPH + O2 -> pmet_HMR_1544 | cytosol | - | MSMO1 or FAXDC2 | -
(No1) | 1.177e-05 prot_Q15800 [extracellular] + pmet_HMR_1544 [cytosol] -> 4alpha-formyl-4beta-methyl-5alpha-cholesta-8-en-3beta-ol [cytosol] + 2 H2O [cytosol] + NADP+ [cytosol] | several | - | MSMO1 | -
(arm) | 4alpha-formyl-4beta-methyl-5alpha-cholesta-8-en-3beta-ol + H+ + NADPH + O2 -> pmet_HMR_1545 | cytosol | - | MSMO1 or FAXDC2 | -
(No1) | 1.177e-05 prot_Q15800 [extracellular] + pmet_HMR_1545 [cytosol] -> 4alpha-carboxy-4beta-methyl-5alpha-cholesta-8-en-3beta-ol [cytosol] + H2O [cytosol] + NADP+ [cytosol] | several | - | MSMO1 | -
(No1) | 4alpha-carboxy-4beta-methyl-5alpha-cholesta-8-en-3beta-ol [cytosol] + NADP+ [cytosol] + 1.1067e-06 prot_Q15738 [extracellular] -> 4alpha-methyl-5alpha-cholesta-8-en-3-one [cytosol] + CO2 [cytosol] + H+ [cytosol] + NADPH [cytosol] | several | - | NSDHL | -
(No1) | 4alpha-methyl-5alpha-cholesta-8-en-3-one [cytosol] + H+ [cytosol] + NADPH [cytosol] + 0.00038052 prot_P56937 [extracellular] -> 4alpha-methyl-cholesta-8-enol [cytosol] + NADP+ [cytosol] | several | - | HSD17B7 | -
(arm) | 4alpha-methyl-cholesta-8-enol + H+ + NADPH + O2 -> pmet_HMR_1548 | cytosol | - | MSMO1 or FAXDC2 | -
(No1) | 1.177e-05 prot_Q15800 [extracellular] + pmet_HMR_1548 [cytosol] -> 4alpha-hydroxymethyl-5alpha-cholesta-8-en-3beta-ol [cytosol] + H2O [cytosol] + NADP+ [cytosol] | several | - | MSMO1 | -
(arm) | 4alpha-hydroxymethyl-5alpha-cholesta-8-en-3beta-ol + H+ + NADPH + O2 -> pmet_HMR_1549 | cytosol | - | MSMO1 or FAXDC2 | -
(No1) | 1.177e-05 prot_Q15800 [extracellular] + pmet_HMR_1549 [cytosol] -> 4alpha-formyl-5alpha-cholesta-8-en-3beta-ol [cytosol] + 2 H2O [cytosol] + NADP+ [cytosol] | several | - | MSMO1 | -
(arm) | 4alpha-formyl-5alpha-cholesta-8-en-3beta-ol + H+ + NADPH + O2 -> pmet_HMR_1550 | cytosol | - | MSMO1 or FAXDC2 | -
(No1) | 1.177e-05 prot_Q15800 [extracellular] + pmet_HMR_1550 [cytosol] -> 4alpha-carboxy-5alpha-cholesta-8-en-3beta-ol [cytosol] + H2O [cytosol] + NADP+ [cytosol] | several | - | MSMO1 | -
(No1) | 4alpha-carboxy-5alpha-cholesta-8-en-3beta-ol [cytosol] + NADP+ [cytosol] + 1.1067e-06 prot_Q15738 [extracellular] -> 5alpha-cholesta-8-en-3-one [cytosol] + CO2 [cytosol] + H+ [cytosol] + NADPH [cytosol] | several | - | NSDHL | -
(No1) | 5alpha-cholesta-8-en-3-one [cytosol] + H+ [cytosol] + NADPH [cytosol] + 0.00038052 prot_P56937 [extracellular] -> cholestenol [cytosol] + NADP+ [cytosol] | several | - | HSD17B7 | -
(No1) | cholestenol [cytosol] + 0.00065669 prot_Q15125 [extracellular] -> lathosterol [cytosol] | several | - | EBP | -
(No2) | 1.177e-05 prot_Q96IV6 [extracellular] + pmet_HMR_1550 [cytosol] -> 4alpha-carboxy-5alpha-cholesta-8-en-3beta-ol [cytosol] + H2O [cytosol] + NADP+ [cytosol] | several | - | FAXDC2 | -
(No2) | 1.177e-05 prot_Q96IV6 [extracellular] + pmet_HMR_1549 [cytosol] -> 4alpha-formyl-5alpha-cholesta-8-en-3beta-ol [cytosol] + 2 H2O [cytosol] + NADP+ [cytosol] | several | - | FAXDC2 | -
(No2) | 1.177e-05 prot_Q96IV6 [extracellular] + pmet_HMR_1548 [cytosol] -> 4alpha-hydroxymethyl-5alpha-cholesta-8-en-3beta-ol [cytosol] + H2O [cytosol] + NADP+ [cytosol] | several | - | FAXDC2 | -
(No2) | 1.177e-05 prot_Q96IV6 [extracellular] + pmet_HMR_1545 [cytosol] -> 4alpha-carboxy-4beta-methyl-5alpha-cholesta-8-en-3beta-ol [cytosol] + H2O [cytosol] + NADP+ [cytosol] | several | - | FAXDC2 | -
(No2) | 1.177e-05 prot_Q96IV6 [extracellular] + pmet_HMR_1544 [cytosol] -> 4alpha-formyl-4beta-methyl-5alpha-cholesta-8-en-3beta-ol [cytosol] + 2 H2O [cytosol] + NADP+ [cytosol] | several | - | FAXDC2 | -
(No2) | 1.177e-05 prot_Q96IV6 [extracellular] + pmet_HMR_1543 [cytosol] -> 4alpha-hydroxymethyl-4beta-methyl-5alpha-cholesta-8-en-3beta-ol [cytosol] + H2O [cytosol] + NADP+ [cytosol] | several | - | FAXDC2 | -
(No2) | 0.00429 prot_O76062 [extracellular] + pmet_HMR_1540 [cytosol] -> 4,4-dimethyl-5alpha-cholesta-8-en-3-beta-ol [cytosol] + NADP+ [cytosol] | several | - | TM7SF2 | -

Subsystem: Cholesterol biosynthesis 3 (Kandustch-Russell pathway)